Glycerophospholipid metabolism in Clostridium scindens ATCC 35704 (part 1 of 2)
Subsystem of AGORA 1.03 Clostridium scindens ATCC 35704, a genome-scale metabolic model of Clostridium scindens ATCC 35704. It holds 164 reactions and 21 genes.

1. 14-methyl-hexa-decanoyl-ACP[acyl-carrier-protein] transferase
   14-methyl-hexa-decanoyl-ACP + Coenzyme A <=> acyl carrier protein + fa12coa,Anteiso-C17:0 CoA Anteisoheptadecanoyl-CoA  (cytosol)
   Genes: 411468.9.peg.2454

2. 2-methylbutanoyl-CoA[acyl-carrier-protein] transferase
   2-methylbutanoyl-CoA(4-) + acyl carrier protein <=> 2-methylbutanoyl-ACP,2-methylbutyryl-ACP + Coenzyme A  (cytosol)
   Genes: 411468.9.peg.2454

3. 12-methyl-tetra-decanoyl-ACP[acyl-carrier-protein] transferase
   12-methyl-tetra-decanoyl-ACP + Coenzyme A <=> acyl carrier protein + fa4coa,Anteiso-C15:0 CoA Anteisopentadecanoyl-CoA  (cytosol)
   Genes: 411468.9.peg.2454

4. 2-methylpropionyl-CoA[acyl-carrier-protein] transferase
   acyl carrier protein + isobutyryl-CoA(4-) <=> 2-methylpropionyl-ACP,isobutyryl-ACP + Coenzyme A  (cytosol)
   Genes: 411468.9.peg.2454

5. 14-methyl-pentadecanoyl-ACP[acyl-carrier-protein] transferase
   14-methyl-pentadecanoyl-ACP + Coenzyme A <=> acyl carrier protein + fa6coa,Iso-C16:0 CoA Isohexadecanoyl-CoA  (cytosol)
   Genes: 411468.9.peg.2454

6. 15-methyl-hexa-decanoyl-ACP[acyl-carrier-protein] transferase
   15-methyl-hexa-decanoyl-ACP + Coenzyme A <=> acyl carrier protein + fa11coa, Iso-C17:0 CoA Isoheptadecanoyl-CoA  (cytosol)
   Genes: 411468.9.peg.2454

7. 13-methyl-tetra-decanoyl-ACP[acyl-carrier-protein] transferase
   13-methyl-tetra-decanoyl-ACP + Coenzyme A <=> acyl carrier protein + fa3coa,Iso-C15:0 CoA Isopentadecanoyl-CoA  (cytosol)
   Genes: 411468.9.peg.2454

8. 12-methyl-tridecanoyl-ACP[acyl-carrier-protein] transferase
   12-methyl-tridecanoyl-ACP + Coenzyme A <=> acyl carrier protein + fa1coa,Iso-C14:0 CoA Isotetradecanoyl-CoA  (cytosol)
   Genes: 411468.9.peg.2454

9. 3-methylbutanoyl-CoA[acyl-carrier-protein] transferase
   acyl carrier protein + Isovaleryl-CoA <=> 3-methylbutanoyl-ACP,isovaleryl-ACP + Coenzyme A  (cytosol)
   Genes: 411468.9.peg.2454

10. hexadecanoyl-ACP[acyl-carrier-protein] transferase
   Coenzyme A + Palmitoyl-ACP (n-C16:0ACP) <=> acyl carrier protein + Palmitoyl-CoA (n-C16:0CoA)  (cytosol)
   Genes: 411468.9.peg.2454

11. stearyl-ACP[acyl-carrier-protein] transferase
   Coenzyme A + Octadecanoyl-ACP (n-C18:0ACP) <=> acyl carrier protein + Stearoyl-CoA (n-C18:0CoA)  (cytosol)
   Genes: 411468.9.peg.2454

12. tetradecanoyl-ACP[acyl-carrier-protein] transferase
   Coenzyme A + Myristoyl-ACP (n-C14:0ACP) <=> acyl carrier protein + Tetradecanoyl-CoA (n-C14:0CoA)  (cytosol)
   Genes: 411468.9.peg.2454

13. myristoyl-1-acylglycerol-3-phosphate O-acyltransferase
   1-tetradecanoyl-sn-glycerol 3-phosphate + Tetradecanoyl-CoA (n-C14:0CoA) => Coenzyme A + 1,2-ditetradecanoyl-sn-glycerol 3-phosphate  (cytosol)
   Genes: 411468.9.peg.2205 or 411468.9.peg.2915

14. CDP-diacylglycerol synthetase (n-C14:0), EC 2.7.7.41
   CTP + proton + 1,2-ditetradecanoyl-sn-glycerol 3-phosphate => CDP-1,2-ditetradecanoylglycerol + Diphosphate  (cytosol)
   Genes: 411468.9.peg.2275

15. Phosphatidylglycerol synthase (n-C14:0)
   CDP-1,2-ditetradecanoylglycerol + Glycerol 3-phosphate => CMP + proton + Phosphatidylglycerophosphate (ditetradecanoyl, n-C14:0)  (cytosol)
   Genes: 411468.9.peg.1351 or 411468.9.peg.3335

16. Phosphatidylserine syntase (n-C14:0)
   CDP-1,2-ditetradecanoylglycerol + L-serine => CMP + proton + phosphatidylserine (ditetradecanoyl, n-C14:0)  (cytosol)
   Genes: 411468.9.peg.1889

17. Phosphatidylserine decarboxylase (n-C14:0)
   proton + phosphatidylserine (ditetradecanoyl, n-C14:0) => carbon dioxide + phosphatidylethanolamine (ditetradecanoyl, n-C14:0)  (cytosol)
   Genes: 411468.9.peg.1888

18. stearoyl-1-acylglycerol-3-phosphate O-acyltransferase
   1-octadecanoyl-sn-glycerol 3-phosphate + Stearoyl-CoA (n-C18:0CoA) => Coenzyme A + 1,2-dioctadecanoyl-sn-glycerol 3-phosphate  (cytosol)
   Genes: 411468.9.peg.2205 or 411468.9.peg.2915

19. CDP-diacylglycerol synthetase (n-C18:0), EC 2.7.7.41
   CTP + proton + 1,2-dioctadecanoyl-sn-glycerol 3-phosphate => CDP-1,2-dioctadecanoylglycerol + Diphosphate  (cytosol)
   Genes: 411468.9.peg.2275

20. Phosphatidylglycerol synthase (n-C18:0), EC 2.7.8.5
   CDP-1,2-dioctadecanoylglycerol + Glycerol 3-phosphate => CMP + proton + Phosphatidylglycerophosphate (dioctadecanoyl, n-C18:0)  (cytosol)
   Genes: 411468.9.peg.1351 or 411468.9.peg.3335

21. Phosphatidylserine syntase (n-C18:0), EC 2.7.8.8
   CDP-1,2-dioctadecanoylglycerol + L-serine => CMP + proton + phosphatidylserine (dioctadecanoyl, n-C18:0)  (cytosol)
   Genes: 411468.9.peg.1889

22. Phosphatidylserine decarboxylase (n-C18:0), EC 4.1.1.65
   proton + phosphatidylserine (dioctadecanoyl, n-C18:0) => carbon dioxide + phosphatidylethanolamine (dioctadecanoyl, n-C18:0)  (cytosol)
   Genes: 411468.9.peg.1888

23. palmitoyl-1-acylglycerol-3-phosphate O-acyltransferase
   1-hexadecanoyl-sn-glycerol 3-phosphate + Palmitoyl-CoA (n-C16:0CoA) => Coenzyme A + 1,2-dihexadecanoyl-sn-glycerol 3-phosphate  (cytosol)
   Genes: 411468.9.peg.2205 or 411468.9.peg.2915

24. CDP-diacylglycerol synthetase (n-C16:0), EC 2.7.7.41
   CTP + proton + 1,2-dihexadecanoyl-sn-glycerol 3-phosphate => CDP-1,2-dihexadecanoylglycerol + Diphosphate  (cytosol)
   Genes: 411468.9.peg.2275

25. Phosphatidylglycerol synthase (n-C16:0), EC 2.7.8.5
   CDP-1,2-dihexadecanoylglycerol + Glycerol 3-phosphate => CMP + proton + Phosphatidylglycerophosphate (dihexadecanoyl, n-C16:0)  (cytosol)
   Genes: 411468.9.peg.1351 or 411468.9.peg.3335

26. Phosphatidylserine syntase (n-C16:0), EC 2.7.8.8
   CDP-1,2-dihexadecanoylglycerol + L-serine => CMP + proton + phosphatidylserine (dihexadecanoyl, n-C16:0)  (cytosol)
   Genes: 411468.9.peg.1889

27. Phosphatidylserine decarboxylase (n-C16:0), EC 4.1.1.65
   proton + phosphatidylserine (dihexadecanoyl, n-C16:0) => carbon dioxide + phosphatidylethanolamine (dihexadecanoyl, n-C16:0)  (cytosol)
   Genes: 411468.9.peg.1888

28. isotetradecanoyl-1-acylglycerol-3-phosphate O-acyltransferase
   1-isotetradecanoyl-sn-glycerol 3-phosphate (12-methyl-tridecanoyl, iso-C14) + fa1coa,Iso-C14:0 CoA Isotetradecanoyl-CoA => Coenzyme A + proton + 1,2-diisotetradecanoyl-sn-glycerol 3-phosphate (12-methyl-tridecanoyl, iso-C14)  (cytosol)
   Genes: 411468.9.peg.2205 or 411468.9.peg.2915

29. isotetradecanoyl-phosphatidate cytidylyltransferase
   CTP + proton + 1,2-diisotetradecanoyl-sn-glycerol 3-phosphate (12-methyl-tridecanoyl, iso-C14) => CDP-1,2-diisotetradecanoylglycerol (12-methyl-tridecanoyl, iso-C14) + Diphosphate  (cytosol)
   Genes: 411468.9.peg.2275

30. isotetradecanoyl-CDPdiacylglycerolsn-glycerol-3-phosphate 3-phosphatidyltransferase
   CDP-1,2-diisotetradecanoylglycerol (12-methyl-tridecanoyl, iso-C14) + Glycerol 3-phosphate => CMP + proton + Phosphatidylglycerophosphate (12-methyltridecanoyl, iso-C14)  (cytosol)
   Genes: 411468.9.peg.1351 or 411468.9.peg.3335

31. isotetradecanoyl-CDPdiacylglycerol-serine O-phosphatidyltransferase
   CDP-1,2-diisotetradecanoylglycerol (12-methyl-tridecanoyl, iso-C14) + L-serine => CMP + proton + Phosphatidylserine (12-methyl-tridecanoyl, iso-C14)  (cytosol)
   Genes: 411468.9.peg.1889

32. isotetradecanoyl-phosphatidylserine decarboxylase
   proton + Phosphatidylserine (12-methyl-tridecanoyl, iso-C14) => carbon dioxide + Phosphatidylethanolamine (12-methyl-tridecanoyl, iso-C14)  (cytosol)
   Genes: 411468.9.peg.1888

33. isotetradecanoyl-glycerol-3-phosphate O-acyltransferase
   Glycerol 3-phosphate + proton + fa1coa,Iso-C14:0 CoA Isotetradecanoyl-CoA => 1-isotetradecanoyl-sn-glycerol 3-phosphate (12-methyl-tridecanoyl, iso-C14) + Coenzyme A  (cytosol)
   Genes: 411468.9.peg.1317 and 411468.9.peg.1379

34. isopentadecanoyl-1-acylglycerol-3-phosphate O-acyltransferase
   1-isopentadecanoyl-sn-glycerol 3-phosphate (13-methyl-tetradecanoyl, iso-C15) + fa3coa,Iso-C15:0 CoA Isopentadecanoyl-CoA => Coenzyme A + proton + 1,2-diisopentadecanoyl-sn-glycerol 3-phosphate (13-methyl-tetradecanoyl, iso-C15)  (cytosol)
   Genes: 411468.9.peg.2205 or 411468.9.peg.2915

35. isopentadecanoyl-phosphatidate cytidylyltransferase
   CTP + proton + 1,2-diisopentadecanoyl-sn-glycerol 3-phosphate (13-methyl-tetradecanoyl, iso-C15) => CDP-1,2-diisopentadecanoylglycerol (13-methyl-tetradecanoyl, iso-C15) + Diphosphate  (cytosol)
   Genes: 411468.9.peg.2275

36. isopentadecanoyl-CDPdiacylglycerolsn-glycerol-3-phosphate 3-phosphatidyltransferase
   CDP-1,2-diisopentadecanoylglycerol (13-methyl-tetradecanoyl, iso-C15) + Glycerol 3-phosphate => CMP + proton + Phosphatidylglycerophosphate (13-methyltetradecanoyl, iso-C15)  (cytosol)
   Genes: 411468.9.peg.1351 or 411468.9.peg.3335

37. isopentadecanoyl-CDPdiacylglycerol-serine O-phosphatidyltransferase
   CDP-1,2-diisopentadecanoylglycerol (13-methyl-tetradecanoyl, iso-C15) + L-serine => CMP + proton + Phosphatidylserine (13-methyl-tetradecanoyl, iso-C15)  (cytosol)
   Genes: 411468.9.peg.1889

38. isopentadecanoyl-phosphatidylserine decarboxylase
   proton + Phosphatidylserine (13-methyl-tetradecanoyl, iso-C15) => carbon dioxide + Phosphatidylethanolamine (13-methyl-tetradecanoyl, iso-C15)  (cytosol)
   Genes: 411468.9.peg.1888

39. isopentadecanoyl-glycerol-3-phosphate O-acyltransferase
   Glycerol 3-phosphate + proton + fa3coa,Iso-C15:0 CoA Isopentadecanoyl-CoA => 1-isopentadecanoyl-sn-glycerol 3-phosphate (13-methyl-tetradecanoyl, iso-C15) + Coenzyme A  (cytosol)
   Genes: 411468.9.peg.1317 and 411468.9.peg.1379

40. isoheptadecanoyl-1-acylglycerol-3-phosphate O-acyltransferase
   1-isoheptadecanoyl-sn-glycerol 3-phosphate (15-methyl-hexadecanoyl, iso-C17) + fa11coa, Iso-C17:0 CoA Isoheptadecanoyl-CoA => Coenzyme A + 1,2-diisoheptadecanoyl-sn-glycerol 3-phosphate (15-methyl-hexadecanoyl, iso-C17)  (cytosol)
   Genes: 411468.9.peg.2205 or 411468.9.peg.2915

41. isoheptadecanoyl-phosphatidate cytidylyltransferase
   CTP + proton + 1,2-diisoheptadecanoyl-sn-glycerol 3-phosphate (15-methyl-hexadecanoyl, iso-C17) => CDP-1,2-diisoheptadecanoylglycerol (15-methyl-hexadecanoyl, iso-C17) + Diphosphate  (cytosol)
   Genes: 411468.9.peg.2275

42. isoheptadecanoyl-CDPdiacylglycerolsn-glycerol-3-phosphate 3-phosphatidyltransferase
   CDP-1,2-diisoheptadecanoylglycerol (15-methyl-hexadecanoyl, iso-C17) + Glycerol 3-phosphate => CMP + proton + Phosphatidylglycerophosphate (15-methyl-hexadecanoyl, iso-C17)  (cytosol)
   Genes: 411468.9.peg.1351 or 411468.9.peg.3335

43. isoheptadecanoyl-CDPdiacylglycerol-serine O-phosphatidyltransferase
   CDP-1,2-diisoheptadecanoylglycerol (15-methyl-hexadecanoyl, iso-C17) + L-serine => CMP + proton + Phosphatidylserine (15-methyl-hexadecanoyl, iso-C17)  (cytosol)
   Genes: 411468.9.peg.1889

44. isoheptadecanoyl-phosphatidylserine decarboxylase
   proton + Phosphatidylserine (15-methyl-hexadecanoyl, iso-C17) => carbon dioxide + Phosphatidylethanolamine (15-methyl-hexadecanoyl, iso-C17)  (cytosol)
   Genes: 411468.9.peg.1888

45. isoheptadecanoyl-glycerol-3-phosphate O-acyltransferase
   Glycerol 3-phosphate + fa11coa, Iso-C17:0 CoA Isoheptadecanoyl-CoA => 1-isoheptadecanoyl-sn-glycerol 3-phosphate (15-methyl-hexadecanoyl, iso-C17) + Coenzyme A  (cytosol)
   Genes: 411468.9.peg.1317 and 411468.9.peg.1379

46. isohexadecanoyl-1-acylglycerol-3-phosphate O-acyltransferase
   1-isohexadecanoyl-sn-glycerol 3-phosphate (14-methyl-pentadecanoyl, iso-C16) + fa6coa,Iso-C16:0 CoA Isohexadecanoyl-CoA => Coenzyme A + proton + 1,2-diisohexadecanoyl-sn-glycerol 3-phosphate (14-methyl-pentadecanoyl, iso-C16)  (cytosol)
   Genes: 411468.9.peg.2205 or 411468.9.peg.2915

47. isohexadecanoyl-phosphatidate cytidylyltransferase
   CTP + proton + 1,2-diisohexadecanoyl-sn-glycerol 3-phosphate (14-methyl-pentadecanoyl, iso-C16) => CDP-1,2-diisohexadecanoylglycerol (14-methyl-pentadecanoyl, iso-C16) + Diphosphate  (cytosol)
   Genes: 411468.9.peg.2275

48. isohexadecanoyl-CDPdiacylglycerolsn-glycerol-3-phosphate 3-phosphatidyltransferase
   CDP-1,2-diisohexadecanoylglycerol (14-methyl-pentadecanoyl, iso-C16) + Glycerol 3-phosphate => CMP + proton + Phosphatidylglycerophosphate (14-methylpentadecanoyl, iso-C16)  (cytosol)
   Genes: 411468.9.peg.1351 or 411468.9.peg.3335

49. isohexadecanoyl-CDPdiacylglycerol-serine O-phosphatidyltransferase
   CDP-1,2-diisohexadecanoylglycerol (14-methyl-pentadecanoyl, iso-C16) + L-serine => CMP + proton + Phosphatidylserine (14-methyl-pentadecanoyl, iso-C16)  (cytosol)
   Genes: 411468.9.peg.1889

50. isohexadecanoyl-phosphatidylserine decarboxylase
   proton + Phosphatidylserine (14-methyl-pentadecanoyl, iso-C16) => carbon dioxide + Phosphatidylethanolamine (14-methyl-pentadecanoyl, iso-C16)  (cytosol)
   Genes: 411468.9.peg.1888

51. isohexadecanoyl-glycerol-3-phosphate O-acyltransferase
   Glycerol 3-phosphate + proton + fa6coa,Iso-C16:0 CoA Isohexadecanoyl-CoA => 1-isohexadecanoyl-sn-glycerol 3-phosphate (14-methyl-pentadecanoyl, iso-C16) + Coenzyme A  (cytosol)
   Genes: 411468.9.peg.1317 and 411468.9.peg.1379

52. anteisopentadecanoyl-1-acylglycerol-3-phosphate O-acyltransferase
   1-anteisopentadecanoyl-sn-glycerol 3-phosphate (12-methyl-tetradecanoyl, anteiso-C15) + fa4coa,Anteiso-C15:0 CoA Anteisopentadecanoyl-CoA => Coenzyme A + proton + 1,2-dianteisopentadecanoyl-sn-glycerol 3-phosphate (12-methyl-tetradecanoyl, anteiso-C15)  (cytosol)
   Genes: 411468.9.peg.2205 or 411468.9.peg.2915

53. anteisopentadecanoyl-phosphatidate cytidylyltransferase
   CTP + proton + 1,2-dianteisopentadecanoyl-sn-glycerol 3-phosphate (12-methyl-tetradecanoyl, anteiso-C15) => CDP-1,2-dianteisopentadecanoylglycerol (12-methyl-tetradecanoyl, anteiso-C15) + Diphosphate  (cytosol)
   Genes: 411468.9.peg.2275

54. anteisopentadecanoyl-CDPdiacylglycerolsn-glycerol-3-phosphate 3-phosphatidyltransferase
   CDP-1,2-dianteisopentadecanoylglycerol (12-methyl-tetradecanoyl, anteiso-C15) + Glycerol 3-phosphate => CMP + proton + Phosphatidylglycerophosphate (12-methyl-tetradecanoyl, anteiso-C15)  (cytosol)
   Genes: 411468.9.peg.1351 or 411468.9.peg.3335

55. anteisopentadecanoyl-CDPdiacylglycerol-serine O-phosphatidyltransferase
   CDP-1,2-dianteisopentadecanoylglycerol (12-methyl-tetradecanoyl, anteiso-C15) + L-serine => CMP + proton + Phosphatidylserine (12-methyl-tetradecanoyl, anteiso-C15)  (cytosol)
   Genes: 411468.9.peg.1889

56. anteisopentadecanoyl-phosphatidylserine decarboxylase
   proton + Phosphatidylserine (12-methyl-tetradecanoyl, anteiso-C15) => carbon dioxide + Phosphatidylethanolamine (12-methyl-tetradecanoyl, anteiso-C15)  (cytosol)
   Genes: 411468.9.peg.1888

57. anteisopentadecanoyl-glycerol-3-phosphate O-acyltransferase
   fa4coa,Anteiso-C15:0 CoA Anteisopentadecanoyl-CoA + Glycerol 3-phosphate + proton => 1-anteisopentadecanoyl-sn-glycerol 3-phosphate (12-methyl-tetradecanoyl, anteiso-C15) + Coenzyme A  (cytosol)
   Genes: 411468.9.peg.1317 and 411468.9.peg.1379

58. anteisoheptadecanoyl-1-acylglycerol-3-phosphate O-acyltransferase
   1-anteisoheptadecanoyl-sn-glycerol 3-phosphate (14-methyl-hexadecanoyl, anteiso-C17) + fa12coa,Anteiso-C17:0 CoA Anteisoheptadecanoyl-CoA => Coenzyme A + 1,2-dianteisoheptadecanoyl-sn-glycerol 3-phosphate (14-methyl-hexadecanoyl, anteiso-C17)  (cytosol)
   Genes: 411468.9.peg.2205 or 411468.9.peg.2915

59. anteisoheptadecanoyl-phosphatidate cytidylyltransferase
   CTP + proton + 1,2-dianteisoheptadecanoyl-sn-glycerol 3-phosphate (14-methyl-hexadecanoyl, anteiso-C17) => CDP-1,2-dianteisoheptadecanoylglycerol (14-methyl-hexadecanoyl, anteiso-C17) + Diphosphate  (cytosol)
   Genes: 411468.9.peg.2275

60. anteisoheptadecanoyl-CDPdiacylglycerolsn-glycerol-3-phosphate 3-phosphatidyltransferase
   CDP-1,2-dianteisoheptadecanoylglycerol (14-methyl-hexadecanoyl, anteiso-C17) + Glycerol 3-phosphate => CMP + proton + Phosphatidylglycerophosphate (14-methyl-hexadecanoyl, anteiso-C17)  (cytosol)
   Genes: 411468.9.peg.1351 or 411468.9.peg.3335

61. anteisoheptadecanoyl-CDPdiacylglycerol-serine O-phosphatidyltransferase
   CDP-1,2-dianteisoheptadecanoylglycerol (14-methyl-hexadecanoyl, anteiso-C17) + L-serine => CMP + proton + Phosphatidylserine (14-methyl-hexadecanoyl, anteiso-C17)  (cytosol)
   Genes: 411468.9.peg.1889

62. anteisoheptadecanoyl-phosphatidylserine decarboxylase
   proton + Phosphatidylserine (14-methyl-hexadecanoyl, anteiso-C17) => carbon dioxide + Phosphatidylethanolamine (14-methyl-hexadecanoyl, anteiso-C17)  (cytosol)
   Genes: 411468.9.peg.1888

63. anteisoheptadecanoyl-glycerol-3-phosphate O-acyltransferase
   fa12coa,Anteiso-C17:0 CoA Anteisoheptadecanoyl-CoA + Glycerol 3-phosphate => 1-anteisoheptadecanoyl-sn-glycerol 3-phosphate (14-methyl-hexadecanoyl, anteiso-C17) + Coenzyme A  (cytosol)
   Genes: 411468.9.peg.1317 and 411468.9.peg.1379

64. myristoyl-cardiolipin synthase
   2 Phosphatidylglycerol (ditetradecanoyl, n-C14:0) <=> cardiolipin (tetratetradecanoyl, n-C14:0) + Glycerol  (cytosol)
   Genes: 411468.9.peg.2888 or 411468.9.peg.402

65. palmitoyl-cardiolipin synthase
   2 Phosphatidylglycerol (dihexadecanoyl, n-C16:0) <=> cardiolipin (tetrahexadecanoyl, n-C16:0) + Glycerol  (cytosol)
   Genes: 411468.9.peg.2888 or 411468.9.peg.402

66. stearoyl-cardiolipin synthase
   2 Phosphatidylglycerol (dioctadecanoyl, n-C18:0) <=> cardiolipin (tetraoctadecanoyl, n-C18:0) + Glycerol  (cytosol)
   Genes: 411468.9.peg.2888 or 411468.9.peg.402

67. anteisopentadecanoyl-cardiolipin synthase
   2 Phosphatidylglycerol (12-methyl-tetradecanoyl, anteiso-C15) <=> cardiolipin (12-methyl-tetradecanoyl, anteiso-C15) + Glycerol  (cytosol)
   Genes: 411468.9.peg.2888 or 411468.9.peg.402

68. anteisoheptadecanoyl-cardiolipin synthase
   2 Phosphatidylglycerol (14-methyl-hexadecanoyl, anteiso-C17) <=> cardiolipin (14-methyl-hexadecanoyl, anteiso-C17) + Glycerol  (cytosol)
   Genes: 411468.9.peg.2888 or 411468.9.peg.402

69. isotetradecanoyl-cardiolipin synthase
   2 Phosphatidylglycerol (12-methyltridecanoyl, iso-C14) <=> cardiolipin (12-methyl-tridecanoyl, iso-C14) + Glycerol  (cytosol)
   Genes: 411468.9.peg.2888 or 411468.9.peg.402

70. isopentadecanoyl-cardiolipin synthase
   2 Phosphatidylglycerol (13-methyltetradecanoyl, iso-C15) <=> cardiolipin (13-methyl-tetradecanoyl, iso-C15) + Glycerol  (cytosol)
   Genes: 411468.9.peg.2888 or 411468.9.peg.402

71. isohexadecanoyl-cardiolipin synthase
   2 Phosphatidylglycerol (14-methylpentadecanoyl, iso-C16) <=> cardiolipin (14-methyl-pentadecanoyl, iso-C16) + Glycerol  (cytosol)
   Genes: 411468.9.peg.2888 or 411468.9.peg.402

72. isoheptadecanoyl-cardiolipin synthase
   2 Phosphatidylglycerol (15-methyl-hexadecanoyl, iso-C17) <=> cardiolipin (15-methyl-hexadecanoyl, iso-C17) + Glycerol  (cytosol)
   Genes: 411468.9.peg.2888 or 411468.9.peg.402

73. Glycerol Kinase, EC 2.7.1.30
   ATP + Glycerol => ADP + Glycerol 3-phosphate + proton  (cytosol)
   Genes: 411468.9.peg.1057

74. glycerol-3-phosphate acyltransferase (C12:0), EC 2.3.1.15
   Dodecanoyl-ACP (n-C12:0ACP) + Glycerol 3-phosphate => 1-acyl-sn-glycerol 3-phosphate(2-) + acyl carrier protein  (cytosol)
   Genes: 411468.9.peg.1317 and 411468.9.peg.1379

75. 1-tetradecanoyl-sn-glycerol 3-phosphate O-acyltransferase (n-C12:0), EC 2.3.1.51
   1-acyl-sn-glycerol 3-phosphate(2-) + Dodecanoyl-ACP (n-C12:0ACP) => acyl carrier protein + 1,2-didodecanoyl-sn-glycerol 3-phosphate  (cytosol)
   Genes: 411468.9.peg.2205 or 411468.9.peg.2915

76. CDP-diacylglycerol synthetase (n-C12:0), EC 2.7.7.41
   CTP + proton + 1,2-didodecanoyl-sn-glycerol 3-phosphate => CDP-1,2-didodecanoylglycerol + Diphosphate  (cytosol)
   Genes: 411468.9.peg.2275

77. Phosphatidylglycerol synthase (n-C12:0), EC 2.7.8.5
   CDP-1,2-didodecanoylglycerol + Glycerol 3-phosphate => CMP + proton + Phosphatidylglycerophosphate (didodecanoyl, n-C12:0)  (cytosol)
   Genes: 411468.9.peg.1351 or 411468.9.peg.3335

78. Phosphatidylserine syntase (n-C12:0), EC 2.7.8.8
   CDP-1,2-didodecanoylglycerol + L-serine => CMP + proton + phosphatidylserine (didodecanoyl, n-C12:0)  (cytosol)
   Genes: 411468.9.peg.1889

79. Phosphatidylserine decarboxylase (n-C12:0), EC 4.1.1.65
   proton + phosphatidylserine (didodecanoyl, n-C12:0) => carbon dioxide + phosphatidylethanolamine (didodecanoyl, n-C12:0)  (cytosol)
   Genes: 411468.9.peg.1888

80. Lysophospholipase L1 (2-acylglycerophosphotidate, n-C12:0)
   1-acyl-sn-glycerol 3-phosphate(2-) + Water => laurate + Glycerol 3-phosphate + proton  (cytosol)
   Genes: 411468.9.peg.3604 or 411468.9.peg.749

81. glycerol-3-phosphate acyltransferase (C14:0), EC 2.3.1.15
   Glycerol 3-phosphate + Myristoyl-ACP (n-C14:0ACP) => 1-tetradecanoyl-sn-glycerol 3-phosphate + acyl carrier protein  (cytosol)
   Genes: 411468.9.peg.1317 and 411468.9.peg.1379